Lysine biosynthesis in Lactobacillus jensenii
Subsystem of Lactobacillus jensenii MD IIE-70(2) (Tjmoutinho/Lactobacillus), a genome-scale metabolic model of Lactobacillus jensenii. It holds 3 reactions.
The model file names no subsystems; reactions are grouped by the subsystem or pathway that their identifiers have in BiGG, VMH, KEGG or MetaCyc, so a group may be only a fragment of its pathway.

1. rxn03012, EC 3.5.99.-
   L-2-Amino-6-oxopimelate → H2O + H+ + tetrahydrodipicolinate  (cytosol)

2. UDP-N-acetylmuramoyl-L-alanyl-D-glutamate:(L)-meso-2,6-diaminoheptanedioate gamma-ligase (ADP-forming), EC 6.3.2.13
   ATP + meso-2,6-Diaminopimelate + UDP-N-acetylmuramoyl-L-alanyl-D-glutamate → ADP + Phosphate + H+ + UDP-N-acetylmuramoyl-L-alanyl-D-gamma-glutamyl-meso-2-6-diaminopimelate  (cytosol)

3. UDP-N-acetylmuramoyl-L-alanyl-D-glutamyl-meso-2,6-diaminoheptanedioate:D-alanyl-D-alanine ligase(ADP-forming), EC 6.3.2.10, 6.3.2.15
   ATP + Ala-Ala + UDP-N-acetylmuramoyl-L-alanyl-D-gamma-glutamyl-meso-2-6-diaminopimelate → ADP + Phosphate + H+ + UDP-N-acetylmuramoyl-L-alanyl-D-glutamyl-6-carboxy-L-lysyl-D-alanyl- D-alanine  (cytosol)